One subsystem of AGORA2 Staphylococcus aureus M1229, a genome-scale metabolic model of Staphylococcus aureus M1229, version 2.01: 160 reactions and 22 genes (part 1 of 2).

- 14-methyl-hexa-decanoyl-ACP + CoA ⇌ acyl carrier protein + fa12coa,Anteiso-C17:0 CoA Anteisoheptadecanoyl-CoA in the cytosol. 14-methyl-hexa-decanoyl-ACP[acyl-carrier-protein] transferase (EC 2.3.1.180), encoded by U7A_RS05580. MetaNetX MNXR53361.
- 2-methylbutanoyl-CoA(4-) + acyl carrier protein ⇌ 2-methylbutanoyl-ACP,2-methylbutyryl-ACP + CoA in the cytosol. 2-methylbutanoyl-CoA[acyl-carrier-protein] transferase (EC 2.3.1.180), encoded by U7A_RS05580. MetaNetX MNXR53357.
- 12-methyl-tetra-decanoyl-ACP + CoA ⇌ acyl carrier protein + fa4coa,Anteiso-C15:0 CoA Anteisopentadecanoyl-CoA in the cytosol. 12-methyl-tetra-decanoyl-ACP[acyl-carrier-protein] transferase (EC 2.3.1.180), encoded by U7A_RS05580. MetaNetX MNXR53360.
- acyl carrier protein + isobutyryl-CoA(4-) ⇌ 2-methylpropionyl-ACP,isobutyryl-ACP + CoA in the cytosol. 2-methylpropionyl-CoA[acyl-carrier-protein] transferase (EC 2.3.1.180), encoded by U7A_RS05580. MetaNetX MNXR53359.
- 14-methyl-pentadecanoyl-ACP + CoA ⇌ acyl carrier protein + fa6coa,Iso-C16:0 CoA Isohexadecanoyl-CoA in the cytosol. 14-methyl-pentadecanoyl-ACP[acyl-carrier-protein] transferase (EC 2.3.1.180), encoded by U7A_RS05580. MetaNetX MNXR53365.
- 15-methyl-hexa-decanoyl-ACP + CoA ⇌ acyl carrier protein + fa11coa, Iso-C17:0 CoA Isoheptadecanoyl-CoA in the cytosol. 15-methyl-hexa-decanoyl-ACP[acyl-carrier-protein] transferase (EC 2.3.1.180), encoded by U7A_RS05580. MetaNetX MNXR53363.
- 13-methyl-tetra-decanoyl-ACP + CoA ⇌ acyl carrier protein + fa3coa,Iso-C15:0 CoA Isopentadecanoyl-CoA in the cytosol. 13-methyl-tetra-decanoyl-ACP[acyl-carrier-protein] transferase (EC 2.3.1.180), encoded by U7A_RS05580. MetaNetX MNXR53362.
- 12-methyl-tridecanoyl-ACP + CoA ⇌ acyl carrier protein + fa1coa,Iso-C14:0 CoA Isotetradecanoyl-CoA in the cytosol. 12-methyl-tridecanoyl-ACP[acyl-carrier-protein] transferase (EC 2.3.1.180), encoded by U7A_RS05580. MetaNetX MNXR53364.
- acyl carrier protein + Isovaleryl-CoA ⇌ 3-methylbutanoyl-ACP,isovaleryl-ACP + CoA in the cytosol. 3-methylbutanoyl-CoA[acyl-carrier-protein] transferase (EC 2.3.1.180), encoded by U7A_RS05580. MetaNetX MNXR53358.
- CoA + Palmitoyl-ACP (n-C16:0ACP) ⇌ acyl carrier protein + Palmitoyl-CoA (n-C16:0CoA) in the cytosol. hexadecanoyl-ACP[acyl-carrier-protein] transferase (EC 2.3.1.180), encoded by U7A_RS05580. MetaNetX MNXR78083.
- CoA + Octadecanoyl-ACP (n-C18:0ACP) ⇌ acyl carrier protein + Stearoyl-CoA (n-C18:0CoA) in the cytosol. stearyl-ACP[acyl-carrier-protein] transferase (EC 2.3.1.180), encoded by U7A_RS05580. MetaNetX MNXR53368.
- CoA + Myristoyl-ACP (n-C14:0ACP) ⇌ acyl carrier protein + Tetradecanoyl-CoA (n-C14:0CoA) in the cytosol. tetradecanoyl-ACP[acyl-carrier-protein] transferase (EC 2.3.1.180), encoded by U7A_RS05580. MetaNetX MNXR53366.
- 1-tetradecanoyl-sn-glycerol 3-phosphate + Tetradecanoyl-CoA (n-C14:0CoA) → CoA + 1,2-ditetradecanoyl-sn-glycerol 3-phosphate in the cytosol. myristoyl-1-acylglycerol-3-phosphate O-acyltransferase (EC 2.3.1.51), encoded by U7A_RS08000. MetaNetX MNXR94333.
- CTP + H+ + 1,2-ditetradecanoyl-sn-glycerol 3-phosphate → CDP-1,2-ditetradecanoylglycerol + Diphosphate in the cytosol. CDP-diacylglycerol synthetase (n-C14:0) (EC 2.7.7.41), encoded by U7A_RS05740. MetaNetX MNXR82152.
- CDP-1,2-ditetradecanoylglycerol + Glycerol 3-phosphate → CMP + H+ + Phosphatidylglycerophosphate (ditetradecanoyl, n-C14:0) in the cytosol. Phosphatidylglycerol synthase (n-C14:0) (EC 2.7.8.5), encoded by U7A_RS05850. MetaNetX MNXR69693.
- 1-octadecanoyl-sn-glycerol 3-phosphate + Stearoyl-CoA (n-C18:0CoA) → CoA + 1,2-dioctadecanoyl-sn-glycerol 3-phosphate in the cytosol. stearoyl-1-acylglycerol-3-phosphate O-acyltransferase (EC 2.3.1.51), encoded by U7A_RS08000. MetaNetX MNXR94334.
- CTP + H+ + 1,2-dioctadecanoyl-sn-glycerol 3-phosphate → CDP-1,2-dioctadecanoylglycerol + Diphosphate in the cytosol. CDP-diacylglycerol synthetase (n-C18:0) (EC 2.7.7.41), encoded by U7A_RS05740. MetaNetX MNXR82154.
- CDP-1,2-dioctadecanoylglycerol + Glycerol 3-phosphate → CMP + H+ + Phosphatidylglycerophosphate (dioctadecanoyl, n-C18:0) in the cytosol. Phosphatidylglycerol synthase (n-C18:0) (EC 2.7.8.5), encoded by U7A_RS05850. MetaNetX MNXR69698.
- H2O + Phosphatidylglycerophosphate (dioctadecanoyl, n-C18:0) → Phosphatidylglycerol (dioctadecanoyl, n-C18:0) + phosphate in the cytosol. phosphatidylglycerol phosphate phosphatase (n-C18:0) (EC 3.1.3.27), no gene assigned. MetaNetX MNXR69686.
- 2 Phosphatidylglycerol (dioctadecanoyl, n-C18:0) ⇌ cardiolipin (tetraoctadecanoyl, n-C18:0) + Glycerol in the cytosol. stearoyl-cardiolipin synthase (EC 2.7.8.-), encoded by U7A_RS09960 or U7A_RS06030. MetaNetX MNXR80555.
- 2 Phosphatidylglycerol (ditetradecanoyl, n-C14:0) ⇌ cardiolipin (tetratetradecanoyl, n-C14:0) + Glycerol in the cytosol. myristoyl-cardiolipin synthase (EC 2.7.8.-), encoded by U7A_RS06030 or U7A_RS09960. MetaNetX MNXR94338.
- 2 Phosphatidylglycerol (dihexadecanoyl, n-C16:0) ⇌ cardiolipin (tetrahexadecanoyl, n-C16:0) + Glycerol in the cytosol. palmitoyl-cardiolipin synthase (EC 2.7.8.-), encoded by U7A_RS09960 or U7A_RS06030. MetaNetX MNXR80553.
- 2 Phosphatidylglycerol (12-methyl-tetradecanoyl, anteiso-C15) ⇌ cardiolipin (12-methyl-tetradecanoyl, anteiso-C15) + Glycerol in the cytosol. anteisopentadecanoyl-cardiolipin synthase (EC 2.7.8.-), encoded by U7A_RS06030 or U7A_RS09960. MetaNetX MNXR80560.
- 2 Phosphatidylglycerol (14-methyl-hexadecanoyl, anteiso-C17) ⇌ cardiolipin (14-methyl-hexadecanoyl, anteiso-C17) + Glycerol in the cytosol. anteisoheptadecanoyl-cardiolipin synthase (EC 2.7.8.-), encoded by U7A_RS06030 or U7A_RS09960. MetaNetX MNXR80557.
- 2 Phosphatidylglycerol (12-methyltridecanoyl, iso-C14) ⇌ cardiolipin (12-methyl-tridecanoyl, iso-C14) + Glycerol in the cytosol. isotetradecanoyl-cardiolipin synthase (EC 2.7.8.-), encoded by U7A_RS09960 or U7A_RS06030. MetaNetX MNXR80558.
- 2 Phosphatidylglycerol (13-methyltetradecanoyl, iso-C15) ⇌ cardiolipin (13-methyl-tetradecanoyl, iso-C15) + Glycerol in the cytosol. isopentadecanoyl-cardiolipin synthase (EC 2.7.8.-), encoded by U7A_RS09960 or U7A_RS06030. MetaNetX MNXR80559.
- 2 Phosphatidylglycerol (14-methylpentadecanoyl, iso-C16) ⇌ cardiolipin (14-methyl-pentadecanoyl, iso-C16) + Glycerol in the cytosol. isohexadecanoyl-cardiolipin synthase (EC 2.7.8.-), encoded by U7A_RS06030 or U7A_RS09960. MetaNetX MNXR80561.
- 2 Phosphatidylglycerol (15-methyl-hexadecanoyl, iso-C17) ⇌ cardiolipin (15-methyl-hexadecanoyl, iso-C17) + Glycerol in the cytosol. isoheptadecanoyl-cardiolipin synthase (EC 2.7.8.-), encoded by U7A_RS09960 or U7A_RS06030. MetaNetX MNXR80556.
- ATP + Glycerol → ADP + Glycerol 3-phosphate + H+ in the cytosol. Glycerol Kinase (EC 2.7.1.30), encoded by U7A_RS05930. Rhea 21647; KEGG R00847; MetaNetX MNXR100348.
- Dodecanoyl-ACP (n-C12:0ACP) + Glycerol 3-phosphate → 1-acyl-sn-glycerol 3-phosphate(2-) + acyl carrier protein in the cytosol. glycerol-3-phosphate acyltransferase (C12:0) (EC 2.3.1.15), encoded by U7A_RS06200 and U7A_RS05575. MetaNetX MNXR55513.
- 1-acyl-sn-glycerol 3-phosphate(2-) + Dodecanoyl-ACP (n-C12:0ACP) → acyl carrier protein + 1,2-didodecanoyl-sn-glycerol 3-phosphate in the cytosol. 1-tetradecanoyl-sn-glycerol 3-phosphate O-acyltransferase (n-C12:0) (EC 2.3.1.51), encoded by U7A_RS08000. MetaNetX MNXR68311.
- CTP + H+ + 1,2-didodecanoyl-sn-glycerol 3-phosphate → CDP-1,2-didodecanoylglycerol + Diphosphate in the cytosol. CDP-diacylglycerol synthetase (n-C12:0) (EC 2.7.7.41), encoded by U7A_RS05740. MetaNetX MNXR68647.
- CDP-1,2-didodecanoylglycerol + Glycerol 3-phosphate → CMP + H+ + Phosphatidylglycerophosphate (didodecanoyl, n-C12:0) in the cytosol. Phosphatidylglycerol synthase (n-C12:0) (EC 2.7.8.5), encoded by U7A_RS05850. MetaNetX MNXR69692.
- 1-acyl-sn-glycerol 3-phosphate(2-) + H2O → laurate + Glycerol 3-phosphate + H+ in the cytosol. Lysophospholipase L1 (2-acylglycerophosphotidate, n-C12:0) (EC 3.1.1.5), encoded by U7A_RS08180 or U7A_RS05940. MetaNetX MNXR3269.
- Glycerol 3-phosphate + Myristoyl-ACP (n-C14:0ACP) → 1-tetradecanoyl-sn-glycerol 3-phosphate + acyl carrier protein in the cytosol. glycerol-3-phosphate acyltransferase (C14:0) (EC 2.3.1.15), encoded by U7A_RS06200 and U7A_RS05575. MetaNetX MNXR69065.
- 1-tetradecanoyl-sn-glycerol 3-phosphate + Myristoyl-ACP (n-C14:0ACP) → acyl carrier protein + 1,2-ditetradecanoyl-sn-glycerol 3-phosphate in the cytosol. 1-tetradecanoyl-sn-glycerol 3-phosphate O-acyltransferase (n-C14:0) (EC 2.3.1.51), encoded by U7A_RS08000. MetaNetX MNXR81582.
- 1-tetradecanoyl-sn-glycerol 3-phosphate + H2O → Glycerol 3-phosphate + H+ + tetradecanoate (n-C14:0) in the cytosol. Lysophospholipase L1 (2-acylglycerophosphotidate, n-C14:0) (EC 3.1.1.5), encoded by U7A_RS08180 or U7A_RS05940. MetaNetX MNXR3270.
- Glycerol 3-phosphate + cis-tetradec-7-enoyl-[acyl-carrier protein] (n-C14:1) → 1-tetradec-7-enoyl-sn-glycerol 3-phosphate + acyl carrier protein in the cytosol. glycerol-3-phosphate acyltransferase (C14:1) (EC 2.3.1.15), encoded by U7A_RS06200 and U7A_RS05575. MetaNetX MNXR69066.
- 1-tetradec-7-enoyl-sn-glycerol 3-phosphate + cis-tetradec-7-enoyl-[acyl-carrier protein] (n-C14:1) → acyl carrier protein + 1,2-ditetradec-7-enoyl-sn-glycerol 3-phosphate in the cytosol. 1-tetradec-7-enoyl-sn-glycerol 3-phosphate O-acyltransferase (n-C14:1) (EC 2.3.1.51), encoded by U7A_RS08000. MetaNetX MNXR68313.
- CTP + H+ + 1,2-ditetradec-7-enoyl-sn-glycerol 3-phosphate → CDP-1,2-ditetradec-7-enoylglycerol + Diphosphate in the cytosol. CDP-diacylglycerol synthetase (n-C14:1) (EC 2.7.7.41), encoded by U7A_RS05740. MetaNetX MNXR68649.
- CDP-1,2-ditetradec-7-enoylglycerol + Glycerol 3-phosphate → CMP + H+ + Phosphatidylglycerophosphate (ditetradec-7-enoyl, n-C14:1) in the cytosol. Phosphatidylglycerol synthase (n-C14:1) (EC 2.7.8.5), encoded by U7A_RS05850. MetaNetX MNXR69694.
- 1-tetradec-7-enoyl-sn-glycerol 3-phosphate + H2O → Glycerol 3-phosphate + H+ + tetradecenoate (n-C14:1) in the cytosol. Lysophospholipase L1 (2-acylglycerophosphotidate, n-C14:1) (EC 3.1.1.5), encoded by U7A_RS05940 or U7A_RS08180. MetaNetX MNXR69333.
- Glycerol 3-phosphate + Palmitoyl-ACP (n-C16:0ACP) → 1-hexadecanoyl-sn-glycerol 3-phosphate + acyl carrier protein in the cytosol. glycerol-3-phosphate acyltransferase (C16:0) (EC 2.3.1.15), encoded by U7A_RS06200 and U7A_RS05575. MetaNetX MNXR69067.
- 1-hexadecanoyl-sn-glycerol 3-phosphate + Palmitoyl-CoA (n-C16:0CoA) → CoA + 1,2-dihexadecanoyl-sn-glycerol 3-phosphate in the cytosol. palmitoyl-1-acylglycerol-3-phosphate O-acyltransferase (EC 2.3.1.51), encoded by U7A_RS08000. MetaNetX MNXR94332.
- CTP + H+ + 1,2-dihexadecanoyl-sn-glycerol 3-phosphate → CDP-1,2-dihexadecanoylglycerol + Diphosphate in the cytosol. CDP-diacylglycerol synthetase (n-C16:0) (EC 2.7.7.41), encoded by U7A_RS05740. MetaNetX MNXR82153.
- CDP-1,2-dihexadecanoylglycerol + Glycerol 3-phosphate → CMP + H+ + Phosphatidylglycerophosphate (dihexadecanoyl, n-C16:0) in the cytosol. Phosphatidylglycerol synthase (n-C16:0) (EC 2.7.8.5), encoded by U7A_RS05850. MetaNetX MNXR69695.
- 1-hexadecanoyl-sn-glycerol 3-phosphate + Palmitoyl-ACP (n-C16:0ACP) → acyl carrier protein + 1,2-dihexadecanoyl-sn-glycerol 3-phosphate in the cytosol. 1-hexadecanoyl-sn-glycerol 3-phosphate O-acyltransferase (n-C16:0) (EC 2.3.1.51), encoded by U7A_RS08000. MetaNetX MNXR81583.
- 1-hexadecanoyl-sn-glycerol 3-phosphate + H2O → Glycerol 3-phosphate + H+ + Hexadecanoate (n-C16:0) in the cytosol. Lysophospholipase L1 (2-acylglycerophosphotidate, n-C16:0) (EC 3.1.1.5), encoded by U7A_RS05940 or U7A_RS08180. MetaNetX MNXR69334.
- Glycerol 3-phosphate + cis-hexadec-9-enoyl-[acyl-carrier protein] (n-C16:1) → 1-hexadec-9-enoyl-sn-glycerol 3-phosphate + acyl carrier protein in the cytosol. glycerol-3-phosphate acyltransferase (C16:1) (EC 2.3.1.15), encoded by U7A_RS05575 and U7A_RS06200. MetaNetX MNXR82925.
- 1-hexadec-9-enoyl-sn-glycerol 3-phosphate + cis-hexadec-9-enoyl-[acyl-carrier protein] (n-C16:1) → acyl carrier protein + 1,2-dihexadec-9-enoyl-sn-glycerol 3-phosphate in the cytosol. 1-hexadec-7-enoyl-sn-glycerol 3-phosphate O-acyltransferase (n-C16:1) (EC 2.3.1.51), encoded by U7A_RS08000. MetaNetX MNXR81585.
- CTP + H+ + 1,2-dihexadec-9-enoyl-sn-glycerol 3-phosphate → CDP-1,2-dihexadec-9-enoylglycerol + Diphosphate in the cytosol. CDP-diacylglycerol synthetase (n-C16:1) (EC 2.7.7.41), encoded by U7A_RS05740. MetaNetX MNXR68652.
- CDP-1,2-dihexadec-9-enoylglycerol + Glycerol 3-phosphate → CMP + H+ + Phosphatidylglycerophosphate (dihexadec-9-enoyl, n-C16:1) in the cytosol. Phosphatidylglycerol synthase (n-C16:1) (EC 2.7.8.5), encoded by U7A_RS05850. MetaNetX MNXR69697.
- 1-hexadec-9-enoyl-sn-glycerol 3-phosphate + H2O → Glycerol 3-phosphate + H+ + Hexadecenoate (n-C16:1) in the cytosol. Lysophospholipase L1 (2-acylglycerophosphotidate, n-C16:1) (EC 3.1.1.5), encoded by U7A_RS08180 or U7A_RS05940. MetaNetX MNXR80380.
- Glycerol 3-phosphate + Octadecanoyl-ACP (n-C18:0ACP) → 1-octadecanoyl-sn-glycerol 3-phosphate + acyl carrier protein in the cytosol. glycerol-3-phosphate acyltransferase (C18:0) (EC 2.3.1.15), encoded by U7A_RS05575 and U7A_RS06200. MetaNetX MNXR82926.
- 1-octadecanoyl-sn-glycerol 3-phosphate + Octadecanoyl-ACP (n-C18:0ACP) → acyl carrier protein + 1,2-dioctadecanoyl-sn-glycerol 3-phosphate in the cytosol. 1-octadecanoyl-sn-glycerol 3-phosphate O-acyltransferase (n-C18:0) (EC 2.3.1.51), encoded by U7A_RS08000. MetaNetX MNXR81586.
- H2O + 1,2-dioctadecanoyl-sn-glycerol 3-phosphate → 1,2-Diacyl-sn-glycerol (dioctadecanoyl, n-C18:0) + phosphate in the cytosol. Phosphatidate phosphatase (n-C18:0) (EC 3.1.3.4), no gene assigned. MetaNetX MNXR94236.
- 1,2-Diacyl-sn-glycerol (dioctadecanoyl, n-C18:0) + ATP → ADP + H+ + 1,2-dioctadecanoyl-sn-glycerol 3-phosphate in the cytosol. diacylglycerol kinase (n-C18:0) (EC 2.7.1.107), encoded by U7A_RS07240. MetaNetX MNXR94183.
- 1-octadecanoyl-sn-glycerol 3-phosphate + H2O → Glycerol 3-phosphate + H+ + octadecanoate (n-C18:0) in the cytosol. Lysophospholipase L1 (2-acylglycerophosphotidate, n-C18:0) (EC 3.1.1.5), encoded by U7A_RS05940 or U7A_RS08180. MetaNetX MNXR69336.
- Glycerol 3-phosphate + cis-octadec-11-enoyl-[acyl-carrier protein] (n-C18:1) → 1-octadec-11-enoyl-sn-glycerol 3-phosphate + acyl carrier protein in the cytosol. glycerol-3-phosphate acyltransferase (C18:1) (EC 2.3.1.15), encoded by U7A_RS06200 and U7A_RS05575. MetaNetX MNXR82928.
- 1-octadec-11-enoyl-sn-glycerol 3-phosphate + cis-octadec-11-enoyl-[acyl-carrier protein] (n-C18:1) → acyl carrier protein + 1,2-dioctadec-11-enoyl-sn-glycerol 3-phosphate in the cytosol. 1-octadec-7-enoyl-sn-glycerol 3-phosphate O-acyltransferase (n-C18:1) (EC 2.3.1.51), encoded by U7A_RS08000. MetaNetX MNXR81588.
- CTP + H+ + 1,2-dioctadec-11-enoyl-sn-glycerol 3-phosphate → CDP-1,2-dioctadec-11-enoylglycerol + Diphosphate in the cytosol. CDP-diacylglycerol synthetase (n-C18:1) (EC 2.7.7.41), encoded by U7A_RS05740. MetaNetX MNXR68654.
- CDP-1,2-dioctadec-11-enoylglycerol + Glycerol 3-phosphate → CMP + H+ + Phosphatidylglycerophosphate (dioctadec-11-enoyl, n-C18:1) in the cytosol. Phosphatidylglycerol synthase (n-C18:1) (EC 2.7.8.5), encoded by U7A_RS05850. MetaNetX MNXR69699.
- 1-octadec-11-enoyl-sn-glycerol 3-phosphate + H2O → Glycerol 3-phosphate + H+ + octadecenoate (n-C18:1) in the cytosol. Lysophospholipase L1 (2-acylglycerophosphotidate, n-C18:1) (EC 3.1.1.5), encoded by U7A_RS05940 or U7A_RS08180. MetaNetX MNXR69337.
- fa4coa,Anteiso-C15:0 CoA Anteisopentadecanoyl-CoA + Glycerol 3-phosphate + H+ → 1-anteisopentadecanoyl-sn-glycerol 3-phosphate (12-methyl-tetradecanoyl, anteiso-C15) + CoA in the cytosol. anteisopentadecanoyl-glycerol-3-phosphate O-acyltransferase (EC 2.3.1.15), encoded by U7A_RS06200 and U7A_RS05575. MetaNetX MNXR28666.
- 1-anteisopentadecanoyl-sn-glycerol 3-phosphate (12-methyl-tetradecanoyl, anteiso-C15) + fa4coa,Anteiso-C15:0 CoA Anteisopentadecanoyl-CoA → CoA + H+ + 1,2-dianteisopentadecanoyl-sn-glycerol 3-phosphate (12-methyl-tetradecanoyl, anteiso-C15) in the cytosol. anteisopentadecanoyl-1-acylglycerol-3-phosphate O-acyltransferase (EC 2.3.1.51), encoded by U7A_RS08000. MetaNetX MNXR28675.
- CTP + H+ + 1,2-dianteisopentadecanoyl-sn-glycerol 3-phosphate (12-methyl-tetradecanoyl, anteiso-C15) → CDP-1,2-dianteisopentadecanoylglycerol (12-methyl-tetradecanoyl, anteiso-C15) + Diphosphate in the cytosol. anteisopentadecanoyl-phosphatidate cytidylyltransferase (EC 2.7.7.41), encoded by U7A_RS05740. MetaNetX MNXR80505.
- CDP-1,2-dianteisopentadecanoylglycerol (12-methyl-tetradecanoyl, anteiso-C15) + Glycerol 3-phosphate → CMP + H+ + Phosphatidylglycerophosphate (12-methyl-tetradecanoyl, anteiso-C15) in the cytosol. anteisopentadecanoyl-CDPdiacylglycerolsn-glycerol-3-phosphate 3-phosphatidyltransferase (EC 2.7.8.5), encoded by U7A_RS05850. MetaNetX MNXR28720.
- fa12coa,Anteiso-C17:0 CoA Anteisoheptadecanoyl-CoA + Glycerol 3-phosphate → 1-anteisoheptadecanoyl-sn-glycerol 3-phosphate (14-methyl-hexadecanoyl, anteiso-C17) + CoA in the cytosol. anteisoheptadecanoyl-glycerol-3-phosphate O-acyltransferase (EC 2.3.1.15), encoded by U7A_RS06200 and U7A_RS05575. MetaNetX MNXR28663.
- 1-anteisoheptadecanoyl-sn-glycerol 3-phosphate (14-methyl-hexadecanoyl, anteiso-C17) + fa12coa,Anteiso-C17:0 CoA Anteisoheptadecanoyl-CoA → CoA + 1,2-dianteisoheptadecanoyl-sn-glycerol 3-phosphate (14-methyl-hexadecanoyl, anteiso-C17) in the cytosol. anteisoheptadecanoyl-1-acylglycerol-3-phosphate O-acyltransferase (EC 2.3.1.51), encoded by U7A_RS08000. MetaNetX MNXR28671.
- CTP + H+ + 1,2-dianteisoheptadecanoyl-sn-glycerol 3-phosphate (14-methyl-hexadecanoyl, anteiso-C17) → CDP-1,2-dianteisoheptadecanoylglycerol (14-methyl-hexadecanoyl, anteiso-C17) + Diphosphate in the cytosol. anteisoheptadecanoyl-phosphatidate cytidylyltransferase (EC 2.7.7.41), encoded by U7A_RS05740. MetaNetX MNXR80502.
- CDP-1,2-dianteisoheptadecanoylglycerol (14-methyl-hexadecanoyl, anteiso-C17) + Glycerol 3-phosphate → CMP + H+ + Phosphatidylglycerophosphate (14-methyl-hexadecanoyl, anteiso-C17) in the cytosol. anteisoheptadecanoyl-CDPdiacylglycerolsn-glycerol-3-phosphate 3-phosphatidyltransferase (EC 2.7.8.5), encoded by U7A_RS05850. MetaNetX MNXR28717.
- H2O + Phosphatidylglycerophosphate (14-methyl-hexadecanoyl, anteiso-C17) → Phosphatidylglycerol (14-methyl-hexadecanoyl, anteiso-C17) + phosphate in the cytosol. anteisoheptadecanoyl-Phosphatidylglycerophosphate phosphohydrolase (EC 3.1.3.27), no gene assigned. MetaNetX MNXR28723.
- CDP-1,2-dianteisoheptadecanoylglycerol (14-methyl-hexadecanoyl, anteiso-C17) + L-serine → CMP + H+ + Phosphatidylserine (14-methyl-hexadecanoyl, anteiso-C17) in the cytosol. anteisoheptadecanoyl-CDPdiacylglycerol-serine O-phosphatidyltransferase (EC 2.7.8.8), no gene assigned. MetaNetX MNXR28684.
- H+ + Phosphatidylserine (14-methyl-hexadecanoyl, anteiso-C17) → CO2 + Phosphatidylethanolamine (14-methyl-hexadecanoyl, anteiso-C17) in the cytosol. anteisoheptadecanoyl-phosphatidylserine decarboxylase (EC 4.1.1.65), no gene assigned. MetaNetX MNXR28690.
- H2O + 1,2-dianteisoheptadecanoyl-sn-glycerol 3-phosphate (14-methyl-hexadecanoyl, anteiso-C17) → 1,2-Dianteisoheptadecanoyl-sn-glycerol + phosphate in the cytosol. anteisoheptadecanoyl-phosphatidic acid phosphatase (EC 3.1.3.4), no gene assigned. MetaNetX MNXR28696.
- 1,2-Dianteisoheptadecanoyl-sn-glycerol + UDPglucose ⇌ H+ + Monoglucosyl-1,2 dianteisoheptadecanoylglycerol + UDP in the cytosol. anteisoheptadecanoyl-UDP-glucosyltransferase (monoglucosyl), encoded by U7A_RS04525. MetaNetX MNXR80529.
- Monoglucosyl-1,2 dianteisoheptadecanoylglycerol + UDPglucose ⇌ Diglucosyl-1,2 dianteisoheptadecanoylglycerol + H+ + UDP in the cytosol. anteisoheptadecanoyl-UDP-glucosyltransferase (diglucosyl), encoded by U7A_RS04525. MetaNetX MNXR80520.
- 1,2-Dianteisoheptadecanoyl-sn-glycerol + ATP → ADP + H+ + 1,2-dianteisoheptadecanoyl-sn-glycerol 3-phosphate (14-methyl-hexadecanoyl, anteiso-C17) in the cytosol. anteisoheptadecanoyl-Diacylglycerol kinase (EC 2.7.1.107), encoded by U7A_RS07240. MetaNetX MNXR28711.
- Glycerol 3-phosphate + H+ + fa1coa,Iso-C14:0 CoA Isotetradecanoyl-CoA → 1-isotetradecanoyl-sn-glycerol 3-phosphate (12-methyl-tridecanoyl, iso-C14) + CoA in the cytosol. isotetradecanoyl-glycerol-3-phosphate O-acyltransferase (EC 2.3.1.15), encoded by U7A_RS05575 and U7A_RS06200. MetaNetX MNXR28664.
- 1-isotetradecanoyl-sn-glycerol 3-phosphate (12-methyl-tridecanoyl, iso-C14) + fa1coa,Iso-C14:0 CoA Isotetradecanoyl-CoA → CoA + H+ + 1,2-diisotetradecanoyl-sn-glycerol 3-phosphate (12-methyl-tridecanoyl, iso-C14) in the cytosol. isotetradecanoyl-1-acylglycerol-3-phosphate O-acyltransferase (EC 2.3.1.51), encoded by U7A_RS08000. MetaNetX MNXR28673.
- CTP + H+ + 1,2-diisotetradecanoyl-sn-glycerol 3-phosphate (12-methyl-tridecanoyl, iso-C14) → CDP-1,2-diisotetradecanoylglycerol (12-methyl-tridecanoyl, iso-C14) + Diphosphate in the cytosol. isotetradecanoyl-phosphatidate cytidylyltransferase (EC 2.7.7.41), encoded by U7A_RS05740. MetaNetX MNXR80503.

Subsystem: Glycerophospholipid metabolism